A KEGG organism pathway
Organism: Paraburkholderia sp. 22B1P (Prokaryotes > Bacteria > Betaproteobacteria > Paraburkholderia)
Projected from a reference pathway through KEGG orthologs, so not all of it need apply to this organism.
Only part of this genome's gene assignments is listed here. (part 2 of 3)

## Further reactions
- 4-Phospho-L-aspartate <=> L-Aspartate 4-semialdehyde. L-Aspartate 4-semialdehyde + Orthophosphate + NADP+ <=> 4-Phospho-L-aspartate + NADPH + H+ (R02291, EC 1.2.1.11). Catalysed by aspartate-semialdehyde dehydrogenase: asd (PBP221_35890).
- D-Altronate <=> 2-Dehydro-3-deoxy-D-gluconate. D-Altronate <=> 2-Dehydro-3-deoxy-D-gluconate + H2O (R01540, EC 4.2.1.7). Catalysed by altronate dehydratase large subunit: PBP221_35270.
- 2-Dehydro-3-deoxy-D-gluconate <=> 2-Dehydro-3-deoxy-6-phospho-D-gluconate. ATP + 2-Dehydro-3-deoxy-D-gluconate <=> ADP + 2-Dehydro-3-deoxy-6-phospho-D-gluconate (R01541, EC 2.7.1.45). Catalysed by 2-dehydro-3-deoxygluconokinase: PBP221_14710, PBP221_17880.
- 3-Oxopropanoate <=> Acetyl-CoA. 3-Oxopropanoate + CoA + NAD+ <=> Acetyl-CoA + CO2 + NADH + H+ (R00705, EC 1.2.1.18, 1.2.1.27). Catalysed by malonate-semialdehyde dehydrogenase (acetylating) / methylmalonate-semialdehyde dehydrogenase: PBP221_32520, PBP221_49790, PBP221_65860, PBP221_67680.
- 3-Oxopropanoate <=> Acetyl-CoA. 3-Oxopropanoate + CoA + NADP+ <=> Acetyl-CoA + CO2 + NADPH + H+ (R00706, EC 1.2.1.18). Catalysed by malonate-semialdehyde dehydrogenase (acetylating) / methylmalonate-semialdehyde dehydrogenase: PBP221_32520, PBP221_49790, PBP221_65860, PBP221_67680.
- (S)-Malate <=> Pyruvate + CO2. (S)-Malate + NADP+ <=> Pyruvate + CO2 + NADPH + H+ (R00216, EC 1.1.1.40). Catalysed by malate dehydrogenase (oxaloacetate-decarboxylating)(NADP+): PBP221_12960, PBP221_27860, PBP221_30580, PBP221_61610.
- 4,5-Dihydroxyphthalate <=> 3,4-Dihydroxybenzoate. 4,5-Dihydroxyphthalate <=> 3,4-Dihydroxybenzoate + CO2 (R01635, EC 4.1.1.55). Catalysed by 4,5-dihydroxyphthalate decarboxylase: PBP221_79140.
- Nitrite <=> Ammonia. Ammonia + 3 NAD+ + 2 H2O <=> Nitrite + 3 NADH + 3 H+ (R00787, EC 1.7.1.15). Catalysed by nitrite reductase (NADH) large subunit: nirB (PBP221_66870); nitrite reductase (NADH) small subunit: nirD (PBP221_66880).
- Methanol <=> Formaldehyde. Methanol + 2 Ferricytochrome cL <=> Formaldehyde + 2 Ferrocytochrome cL + 2 H+ (R01146, EC 1.1.2.10). Catalysed by lanthanide-dependent methanol dehydrogenase: PBP221_72020.
- Thiosulfate <=> Sulfate. Thiosulfate + 5 H2O + 8 Ferricytochrome c <=> 2 Sulfate + 8 Ferrocytochrome c + 10 H+ (R10151). Catalysed by sulfane dehydrogenase subunit SoxC: soxC (PBP221_80860); S-disulfanyl-L-cysteine oxidoreductase SoxD: PBP221_80850.
- Anthranilate <=> Catechol. Anthranilate + Oxygen + NADH + H+ <=> Catechol + Ammonia + CO2 + NAD+ (R00823, EC 1.14.12.1). Catalysed by anthranilate 1,2-dioxygenase large subunit: PBP221_13500; anthranilate 1,2-dioxygenase small subunit: PBP221_13510.
- Anthranilate <=> Catechol. Anthranilate + Oxygen + NADPH + H+ <=> Catechol + Ammonia + CO2 + NADP+ (R00825, EC 1.14.12.1). Catalysed by anthranilate 1,2-dioxygenase large subunit: PBP221_13500; anthranilate 1,2-dioxygenase small subunit: PBP221_13510.
- Acetaldehyde <=> Acetate. Acetaldehyde + NAD+ + H2O <=> Acetate + NADH + H+ (R00710, EC 1.2.1.3). Catalysed by aldehyde dehydrogenase (NAD+): PBP221_05820, PBP221_14380, PBP221_21250, PBP221_23900, PBP221_38610, PBP221_39850, PBP221_40040, PBP221_41390, PBP221_51180, PBP221_62910, PBP221_68720, PBP221_74800, PBP221_75020.
- Glycolaldehyde <=> Glycolate. Glycolaldehyde + NAD+ + H2O <=> Glycolate + NADH + H+ (R01333, EC 1.2.1.21). Catalysed by lactaldehyde dehydrogenase / glycolaldehyde dehydrogenase: aldA (PBP221_53060).
- Glycolate <=> Glyoxylate. Glycolate + NADP+ <=> Glyoxylate + NADPH + H+ (R00465, EC 1.1.1.79). Catalysed by glyoxylate/hydroxypyruvate/2-ketogluconate reductase: PBP221_08770, PBP221_14730; glyoxylate/hydroxypyruvate reductase: PBP221_02000, PBP221_74680.
- Glycolate <=> Glyoxylate. Glycolate + Oxygen <=> Glyoxylate + Hydrogen peroxide (R00475, EC 1.1.3.15). Catalysed by glycolate dehydrogenase FAD-linked subunit: PBP221_26940, glcD (PBP221_66730); glycolate dehydrogenase FAD-binding subunit: glcE (PBP221_26950), glcE (PBP221_66720); glycolate dehydrogenase iron-sulfur subunit: glcF (PBP221_26960), glcF (PBP221_66710).
- Glycolate <=> Glyoxylate. Glycolate + Acceptor <=> Glyoxylate + Reduced acceptor (R00476, EC 1.1.99.14). Catalysed by glycolate dehydrogenase FAD-linked subunit: PBP221_26940, glcD; glycolate dehydrogenase FAD-binding subunit: glcE; glycolate dehydrogenase iron-sulfur subunit: glcF.
- Glycolate <=> Glyoxylate. Glycolate + NAD+ <=> Glyoxylate + NADH + H+ (R00717, EC 1.1.1.29). Catalysed by glycerate dehydrogenase: PBP221_72840.
- Succinate <=> Succinyl-CoA. Succinyl-CoA + Acetate <=> Acetyl-CoA + Succinate (R10343, EC 2.8.3.18). Catalysed by succinyl-CoA:acetate CoA-transferase: PBP221_41870.
- Fumarate + Acetoacetate <=> 4-Fumarylacetoacetate. Acetoacetate + Fumarate <=> 4-Fumarylacetoacetate + H2O (R01364, EC 3.7.1.2). Catalysed by fumarylacetoacetase: fahA (PBP221_26050), fahA (PBP221_57370), fahA (PBP221_64000), fahA (PBP221_67130); fumarylacetoacetate (FAA) hydrolase: PBP221_02310.
- (S)-Malate <=> Glyoxylate. (S)-Malate + CoA <=> Acetyl-CoA + H2O + Glyoxylate (R00472, EC 2.3.3.9). Catalysed by malate synthase: aceB (PBP221_12320), PBP221_75270.
- Pyruvate <=> Phosphoenolpyruvate. ATP + Pyruvate <=> ADP + Phosphoenolpyruvate (R00200, EC 2.7.1.40). Catalysed by pyruvate kinase: pyk (PBP221_04770).
- Phosphoenolpyruvate <=> 3-Phosphonopyruvate (R00661, EC 5.4.2.9). Catalysed by phosphoenolpyruvate phosphomutase: aepX (PBP221_52670).
- 3-Phosphonopyruvate <=> Phosphonoacetaldehyde. 3-Phosphonopyruvate <=> Phosphonoacetaldehyde + CO2 (R04053, EC 4.1.1.82). Catalysed by phosphonopyruvate decarboxylase: aepY (PBP221_52660).
- Phosphonoacetaldehyde <=> Phosphonoacetate. Phosphonoacetaldehyde + NAD+ + H2O <=> Phosphonoacetate + NADH + H+ (R04251, EC 1.2.1.-). Catalysed by phosphonoacetaldehyde dehydrogenase: phnY (PBP221_41820), phnY (PBP221_61740).
- Phosphonoacetate <=> Acetate. Phosphonoacetate + H2O <=> Acetate + Orthophosphate (R00318, EC 3.11.1.2). Catalysed by phosphonoacetate hydrolase: phnA (PBP221_41810), phnA (PBP221_61750).
- Pyruvate <=> Acetyl-CoA. Pyruvate + CoA + NAD+ <=> Acetyl-CoA + CO2 + NADH + H+ (R00209, EC 1.2.1.104). Catalysed by pyruvate dehydrogenase E1 component: aceE (PBP221_11320), mdeB (PBP221_21520); dihydrolipoyl dehydrogenase: lpdA (PBP221_11340), lpdA (PBP221_20020), PBP221_46650; pyruvate dehydrogenase E2 component (dihydrolipoyllysine-residue acetyltransferase): aceF (PBP221_11330), PBP221_51620.
- Pyruvate + Succinate semialdehyde <=> 2,4-Dihydroxyhept-2-enedioate. Succinate semialdehyde + Pyruvate <=> 2,4-Dihydroxyhept-2-enedioate (R01647, EC 4.1.2.52). Catalysed by 4-hydroxy-2-oxoheptanedioate aldolase: PBP221_46060, hpaI (PBP221_54880), PBP221_61540.
- Succinate semialdehyde <=> Succinate. Succinate semialdehyde + NAD+ + H2O <=> Succinate + NADH + H+ (R00713, EC 1.2.1.16). Catalysed by succinate-semialdehyde dehydrogenase / glutarate-semialdehyde dehydrogenase: PBP221_35120, PBP221_37660, PBP221_45650, PBP221_51600, PBP221_57270, gabD, PBP221_57860, PBP221_58080, PBP221_58130, PBP221_74730, PBP221_78650, PBP221_78870.
- Succinate semialdehyde <=> Succinate. Succinate semialdehyde + NADP+ + H2O <=> Succinate + NADPH + H+ (R00714, EC 1.2.1.16, 1.2.1.79). Catalysed by succinate-semialdehyde dehydrogenase / glutarate-semialdehyde dehydrogenase: PBP221_35120, PBP221_37660, PBP221_45650, PBP221_51600, PBP221_57270, gabD, PBP221_57860, PBP221_58080, PBP221_58130, PBP221_74730, PBP221_78650, PBP221_78870.
- (S)-3-Hydroxybutanoyl-CoA <=> Acetoacetyl-CoA. (S)-3-Hydroxybutanoyl-CoA + NADP+ <=> Acetoacetyl-CoA + NADPH + H+ (R01976, EC 1.1.1.157). Catalysed by 3-hydroxybutyryl-CoA dehydrogenase: PBP221_22130, PBP221_35400, PBP221_66760, PBP221_67620.
- 4-Methylcatechol <=> 3-Methyl-cis,cis-hexadienedioate. 4-Methylcatechol + Oxygen <=> 3-Methyl-cis,cis-hexadienedioate (R05299, EC 1.13.11.1). Catalysed by catechol 1,2-dioxygenase: catA.
- 3-Methyl-cis,cis-hexadienedioate <=> 3-Methylmuconolactone (R09229, EC 5.5.1.1). Catalysed by muconate cycloisomerase: PBP221_55950.
- Oxaloacetate <=> Phosphoenolpyruvate. GTP + Oxaloacetate <=> GDP + Phosphoenolpyruvate + CO2 (R00431, EC 4.1.1.32). Catalysed by phosphoenolpyruvate carboxykinase (GTP): PBP221_00240.
- Oxaloacetate <=> Phosphoenolpyruvate. ITP + Oxaloacetate <=> IDP + Phosphoenolpyruvate + CO2 (R00726, EC 4.1.1.32). Catalysed by phosphoenolpyruvate carboxykinase (GTP): PBP221_00240.
- Adipyl-CoA <=> 5-Carboxy-2-pentenoyl-CoA. Adipyl-CoA + FAD <=> 5-Carboxy-2-pentenoyl-CoA + FADH2 (R06943, EC 1.3.99.-). Catalysed by acyl-CoA dehydrogenase: PBP221_38880.
- L-Glutamate <=> L-Glutamine. 2 L-Glutamate + NADP+ <=> L-Glutamine + 2-Oxoglutarate + NADPH + H+ (R00114, EC 1.4.1.13). Catalysed by glutamate synthase (NADPH) large chain: PBP221_29790; glutamate synthase (NADPH) small chain: PBP221_29780.
- L-Glutamate <=> 2-Oxoglutarate. L-Glutamate + NAD+ + H2O <=> 2-Oxoglutarate + Ammonia + NADH + H+ (R00243, EC 1.4.1.2, 1.4.1.3). Catalysed by glutamate dehydrogenase (NAD(P)+): PBP221_27570; glutamate dehydrogenase: PBP221_51430.
- 2-Oxoglutarate <=> Succinyl-CoA. 2-Oxoglutarate + CoA + NAD+ <=> Succinyl-CoA + CO2 + NADH + H+ (R08549, EC 1.2.1.105). Catalysed by 2-oxoglutarate dehydrogenase E1 component: PBP221_20040, PBP221_62480; dihydrolipoyl dehydrogenase: lpdA, PBP221_46650; 2-oxoglutarate dehydrogenase E2 component (dihydrolipoamide succinyltransferase): odhB (PBP221_20030).
- 4-Aminobutanoate <=> Succinate semialdehyde. 4-Aminobutanoate + 2-Oxoglutarate <=> Succinate semialdehyde + L-Glutamate (R01648, EC 2.6.1.19). Catalysed by 4-aminobutyrate aminotransferase: PBP221_51590.
- L-Glutamate <=> L-Glutamyl-tRNA(Glu). tRNA(Glu) + L-Glutamate + ATP <=> L-Glutamyl-tRNA(Glu) + Diphosphate + AMP (R05578, EC 6.1.1.17). Catalysed by glutamyl-tRNA synthetase: gltX (PBP221_12270).
- L-Glutamyl-tRNA(Glu) <=> (S)-4-Amino-5-oxopentanoate. L-Glutamyl-tRNA(Glu) + NADPH + H+ <=> (S)-4-Amino-5-oxopentanoate + tRNA(Glu) + NADP+ (R04109, EC 1.2.1.70). Catalysed by glutamyl-tRNA reductase: hemA (PBP221_29050).
- (S)-4-Amino-5-oxopentanoate <=> 5-Aminolevulinate. 5-Aminolevulinate <=> (S)-4-Amino-5-oxopentanoate (R02272, EC 5.4.3.8). Catalysed by glutamate-1-semialdehyde 2,1-aminomutase: hemL (PBP221_06740), PBP221_47990.
- 5-Aminolevulinate <=> Porphobilinogen. 2 5-Aminolevulinate <=> Porphobilinogen + 2 H2O (R00036, EC 4.2.1.24). Catalysed by porphobilinogen synthase: hemB (PBP221_30000).
- Porphobilinogen <=> Hydroxymethylbilane. 4 Porphobilinogen + H2O <=> Hydroxymethylbilane + 4 Ammonia (R00084, EC 2.5.1.61). Catalysed by hydroxymethylbilane synthase: hemC (PBP221_23970).
- Hydroxymethylbilane <=> Uroporphyrinogen III. Hydroxymethylbilane <=> Uroporphyrinogen III + H2O (R03165, EC 4.2.1.75). Catalysed by uroporphyrinogen III methyltransferase / synthase: hemDX (PBP221_23960).
- Uroporphyrinogen III <=> Precorrin 2. 2 S-Adenosyl-L-methionine + Uroporphyrinogen III <=> 2 S-Adenosyl-L-homocysteine + Precorrin 2 (R03194, EC 2.1.1.107). Catalysed by uroporphyrin-III C-methyltransferase: cobA (PBP221_24490), cobA (PBP221_38720), cobA (PBP221_43830); uroporphyrinogen III methyltransferase / synthase: hemDX.
- Isocitrate <=> Glyoxylate. Isocitrate <=> Succinate + Glyoxylate (R00479, EC 4.1.3.1). Catalysed by isocitrate/methylisocitrate lyase: aceA, PBP221_74370.
- 3-Phospho-D-glycerate <=> 3-Phosphonooxypyruvate. 3-Phospho-D-glycerate + NAD+ <=> 3-Phosphonooxypyruvate + NADH + H+ (R01513, EC 1.1.1.95). Catalysed by D-3-phosphoglycerate dehydrogenase / 2-oxoglutarate reductase: PBP221_00230.
- Glycerone phosphate <=> Methylglyoxal. Glycerone phosphate <=> Methylglyoxal + Orthophosphate (R01016, EC 4.2.3.3). Catalysed by methylglyoxal synthase: PBP221_22830.
- D-Fructose 6-phosphate <=> D-Erythrose 4-phosphate. D-Fructose 6-phosphate + Orthophosphate <=> Acetyl phosphate + D-Erythrose 4-phosphate + H2O (R00761, EC 4.1.2.22). Catalysed by xylulose-5-phosphate/fructose-6-phosphate phosphoketolase: PBP221_44870.
- D-Ribose 5-phosphate <=> 5-Phospho-alpha-D-ribose 1-diphosphate. ATP + D-Ribose 5-phosphate <=> AMP + 5-Phospho-alpha-D-ribose 1-diphosphate (R01049, EC 2.7.6.1). Catalysed by ribose-phosphate pyrophosphokinase: PBP221_03290.
- N6-Hydroxy-L-lysine <=> N6-Acetyl-N6-hydroxy-L-lysine. Acetyl-CoA + N6-Hydroxy-L-lysine <=> CoA + N6-Acetyl-N6-hydroxy-L-lysine (R03168, EC 2.3.1.102). Catalysed by acetyl CoA:N6-hydroxylysine acetyl transferase: PBP221_56060, PBP221_56090.
- Delta1-Piperideine-2-carboxylate <=> L-Pipecolate. L-Pipecolate + NAD+ <=> Delta1-Piperideine-2-carboxylate + NADH + H+ (R02201, EC 1.5.1.1). Catalysed by 1-piperideine-2-carboxylate/1-pyrroline-2-carboxylate reductase [NAD(P)H]: PBP221_42720.
- L-Serine <=> O-Acetyl-L-serine. L-Serine + Acetyl-CoA <=> O-Acetyl-L-serine + CoA (R00586, EC 2.3.1.30). Catalysed by serine O-acetyltransferase: cysE (PBP221_12090), PBP221_54620.
- Hydrogen sulfide + O-Acetyl-L-serine <=> Acetate + L-Cysteine. O-Acetyl-L-serine + Hydrogen sulfide <=> L-Cysteine + Acetate (R00897, EC 2.5.1.47). Catalysed by cysteine synthase: PBP221_69840.
- L-Serine <=> 5,10-Methylenetetrahydromethanopterin. L-Serine + 5,6,7,8-Tetrahydromethanopterin <=> 5,10-Methylenetetrahydromethanopterin + Glycine + H2O (R09099, EC 2.1.2.1). Catalysed by glycine hydroxymethyltransferase: glyA, PBP221_43110.
- 2-Phospho-D-glycerate <=> 3-Phospho-D-glycerate (R01518, EC 5.4.2.11). Catalysed by 2,3-bisphosphoglycerate-dependent phosphoglycerate mutase: gpmA (PBP221_02790); 2,3-bisphosphoglycerate-dependent phosphoglycerate mutase: PBP221_27410.
- alpha-D-Glucose 6-phosphate <=> beta-D-Fructose 6-phosphate (R02740, EC 5.3.1.9). Catalysed by glucose-6-phosphate isomerase: pgi.
- Toluate <=> cis-1,2-Dihydroxy-4-methylcyclohexa-3,5-diene-1-carboxylate. Toluate + Oxygen + NADPH + H+ <=> cis-1,2-Dihydroxy-4-methylcyclohexa-3,5-diene-1-carboxylate + NADP+ (R05291, EC 1.14.12.-). Catalysed by benzoate/toluate 1,2-dioxygenase subunit alpha: benA; benzoate/toluate 1,2-dioxygenase subunit beta: benB; benzoate/toluate 1,2-dioxygenase reductase component: benC.
- cis-1,2-Dihydroxy-4-methylcyclohexa-3,5-diene-1-carboxylate <=> 4-Methylcatechol. cis-1,2-Dihydroxy-4-methylcyclohexa-3,5-diene-1-carboxylate + NADP+ <=> 4-Methylcatechol + CO2 + NADPH + H+ (R05293, EC 1.3.1.67). Catalysed by dihydroxycyclohexadiene carboxylate dehydrogenase: benD.
- Homogentisate <=> 4-Maleylacetoacetate. Homogentisate + Oxygen <=> 4-Maleylacetoacetate (R02519, EC 1.13.11.5). Catalysed by homogentisate 1,2-dioxygenase: hmgA (PBP221_26060).
- 4-Maleylacetoacetate <=> 4-Fumarylacetoacetate (R03181, EC 5.2.1.2). Catalysed by maleylacetoacetate isomerase: maiA (PBP221_03210).
- Benzene-1,2,4-triol <=> 2-Maleylacetate. Benzene-1,2,4-triol + Oxygen <=> 2-Maleylacetate (R03891, EC 1.13.11.37). Catalysed by hydroxyquinol 1,2-dioxygenase: PBP221_39870.
- Benzene-1,2,4-triol <=> 3-Hydroxy-cis,cis-muconate. Benzene-1,2,4-triol + Oxygen <=> 3-Hydroxy-cis,cis-muconate (R04061, EC 1.13.11.37). Catalysed by hydroxyquinol 1,2-dioxygenase: PBP221_39870.
- 3-Fumarylpyruvate <=> Fumarate + Pyruvate. 3-Fumarylpyruvate + H2O <=> Fumarate + Pyruvate (R01085, EC 3.7.1.20). Catalysed by fumarylpyruvate hydrolase: PBP221_03200.
- 4-Hydroxybenzoate <=> Phenol. 4-Hydroxybenzoate <=> Phenol + CO2 (R01238, EC 4.1.1.61). Catalysed by flavin prenyltransferase: PBP221_29090, PBP221_64030.
- Phenol <=> Catechol. Phenol + Oxygen + NADPH + H+ <=> Catechol + NADP+ + H2O (R00815, EC 1.14.13.7). Catalysed by phenol 2-monooxygenase (NADPH): PBP221_45080.
- 3,4-Dihydroxybenzoate <=> 3-Carboxy-cis,cis-muconate. 3,4-Dihydroxybenzoate + Oxygen <=> 3-Carboxy-cis,cis-muconate (R01631, EC 1.13.11.3). Catalysed by protocatechuate 3,4-dioxygenase, alpha subunit: pcaG (PBP221_53500); protocatechuate 3,4-dioxygenase, beta subunit: pcaH (PBP221_53490).
- Formate <=> CO2. Formate + NAD+ <=> H+ + CO2 + NADH (R00519, EC 1.17.1.9). Catalysed by formate dehydrogenase: PBP221_45260, PBP221_62150, PBP221_78680; formate dehydrogenase major subunit: fdhF (PBP221_07860), fdnG (PBP221_36680), fdnG (PBP221_65520); formate dehydrogenase iron-sulfur subunit: PBP221_07870; formate dehydrogenase subunit delta: PBP221_07850; formate dehydrogenase subunit gamma: PBP221_07880.
- 4-Hydroxybenzoate <=> 3,4-Dihydroxybenzoate. 4-Hydroxybenzoate + Oxygen + NADPH + H+ <=> 3,4-Dihydroxybenzoate + NADP+ + H2O (R01298, EC 1.14.13.2). Catalysed by p-hydroxybenzoate 3-monooxygenase: PBP221_54570, PBP221_55790.
- Benzoyl-CoA <=> 2,3-Epoxy-2,3-dihydrobenzoyl-CoA. Benzoyl-CoA + NADPH + H+ + Oxygen <=> 2,3-Epoxy-2,3-dihydrobenzoyl-CoA + NADP+ + H2O (R09555, EC 1.14.13.208). Catalysed by benzoyl-CoA 2,3-epoxidase subunit A: boxA (PBP221_10610); benzoyl-CoA 2,3-epoxidase subunit B: boxB (PBP221_10600).
- 4-Hydroxybenzoate <=> 4-Hydroxybenzoyl-CoA. 4-Hydroxybenzoyl-CoA + H2O <=> 4-Hydroxybenzoate + CoA (R01301, EC 3.1.2.23). Catalysed by 4-hydroxybenzoyl-CoA thioesterase: PBP221_56710, PBP221_82140.
- Benzoate <=> Benzoyl-CoA. ATP + Benzoate + CoA <=> AMP + Diphosphate + Benzoyl-CoA (R01422, EC 6.2.1.25). Catalysed by benzoate-CoA ligase: PBP221_10560.
- Benzoate <=> (1R,6S)-1,6-Dihydroxycyclohexa-2,4-diene-1-carboxylate. Benzoate + NADPH + H+ + Oxygen <=> (1R,6S)-1,6-Dihydroxycyclohexa-2,4-diene-1-carboxylate + NADP+ (R05622, EC 1.14.12.10). Catalysed by benzoate/toluate 1,2-dioxygenase subunit alpha: benA; benzoate/toluate 1,2-dioxygenase subunit beta: benB; benzoate/toluate 1,2-dioxygenase reductase component: benC.
- Formylmethanofuran <=> Formate. Formylmethanofuran + H2O <=> Formate + Methanofuran (R08060, EC 1.2.7.12). Catalysed by formylmethanofuran dehydrogenase subunit A: PBP221_72280; formylmethanofuran dehydrogenase subunit B: PBP221_72270; formylmethanofuran dehydrogenase subunit C: PBP221_72300.
- 2-Formylglutarate <=> (S)-2-(Hydroxymethyl)glutarate. 2-Formylglutarate + NADH + H+ <=> (S)-2-(Hydroxymethyl)glutarate + NAD+ (R07985, EC 1.1.1.291). Catalysed by 2-hydroxymethylglutarate dehydrogenase: PBP221_57590.
- Methylamine <=> Formaldehyde. Methylamine + H2O + 2 Amicyanin <=> Formaldehyde + Ammonia + 2 Reduced amicyanin + 2 H+ (R00606, EC 1.4.9.1). Catalysed by methylamine dehydrogenase light chain: PBP221_52580; methylamine dehydrogenase heavy chain: PBP221_52550.
- Formaldehyde <=> Formate. Formaldehyde + NAD+ + H2O <=> Formate + NADH + H+ (R00604, EC 1.2.1.46). Catalysed by glutathione-independent formaldehyde dehydrogenase: fdhA (PBP221_43070).
- S-(Hydroxymethyl)glutathione <=> S-Formylglutathione. S-(Hydroxymethyl)glutathione + NAD+ <=> S-Formylglutathione + NADH + H+ (R06983, EC 1.1.1.284). Catalysed by S-(hydroxymethyl)glutathione dehydrogenase / alcohol dehydrogenase: PBP221_05010.
- S-Formylglutathione <=> Formate. S-Formylglutathione + H2O <=> Formate + Glutathione (R00527, EC 3.1.2.12). Catalysed by S-formylglutathione hydrolase: fghA (PBP221_05020).
- Formaldehyde <=> 5,10-Methylenetetrahydromethanopterin. 5,6,7,8-Tetrahydromethanopterin + Formaldehyde <=> 5,10-Methylenetetrahydromethanopterin + H2O (R08058, EC 4.2.1.147). Catalysed by 5,6,7,8-tetrahydromethanopterin hydro-lyase: fae (PBP221_35100), fae (PBP221_45210), fae (PBP221_72100).
- 3-Cresol <=> 2,3-Dihydroxytoluene. 3-Cresol + Oxygen + NADPH + H+ <=> 2,3-Dihydroxytoluene + NADP+ + H2O (R03566, EC 1.14.13.7). Catalysed by phenol 2-monooxygenase (NADPH): PBP221_45080.
- D-Gluconic acid <=> 6-Phospho-D-gluconate. ATP + D-Gluconic acid <=> ADP + 6-Phospho-D-gluconate (R01737, EC 2.7.1.12). Catalysed by gluconokinase: PBP221_27600.
- D-Gluconic acid <=> 2-Keto-D-gluconic acid. D-Gluconic acid + NADP+ <=> 2-Keto-D-gluconic acid + NADPH + H+ (R01739, EC 1.1.1.215). Catalysed by glyoxylate/hydroxypyruvate/2-ketogluconate reductase: PBP221_08770, PBP221_14730.
- D-Gluconic acid <=> 2-Keto-D-gluconic acid. D-Gluconic acid + FAD <=> 2-Keto-D-gluconic acid + FADH2 (R01741, EC 1.1.99.3). Catalysed by gluconate 2-dehydrogenase (acceptor) , cytochrome c subunit: PBP221_43620.
- 2-Dehydro-3-deoxy-D-gluconate <=> (4S)-4,6-Dihydroxy-2,5-dioxohexanoate. 2-Dehydro-3-deoxy-D-gluconate + NAD+ <=> (4S)-4,6-Dihydroxy-2,5-dioxohexanoate + NADH + H+ (R01542, EC 1.1.1.127). Catalysed by 2-dehydro-3-deoxy-D-gluconate 5-dehydrogenase: kduD (PBP221_68300).
- L-Aspartate 4-semialdehyde <=> (2S,4S)-4-Hydroxy-2,3,4,5-tetrahydrodipicolinate. L-Aspartate 4-semialdehyde + Pyruvate <=> (2S,4S)-4-Hydroxy-2,3,4,5-tetrahydrodipicolinate + H2O (R10147, EC 4.3.3.7). Catalysed by 4-hydroxy-tetrahydrodipicolinate synthase: dapA (PBP221_11750), dapA (PBP221_40420), dapA (PBP221_62580), PBP221_64340, dapA (PBP221_79190).
- 5-Hydroxyectoine <=> (2S,3S)-2-Acetamido-3-hydroxy-4-aminobutyrate. 5-Hydroxyectoine + H2O <=> (2S,3S)-2-Acetamido-3-hydroxy-4-aminobutyrate (R13638, EC 3.5.4.44). Catalysed by ectoine hydrolase: doeA.
- (2S,3S)-2-Acetamido-3-hydroxy-4-aminobutyrate <=> 4-Amino-L-allothreonine. (2S,3S)-2-Acetamido-3-hydroxy-4-aminobutyrate + H2O <=> 4-Amino-L-allothreonine + Acetate (R13639, EC 3.5.1.125). Catalysed by N2-acetyl-L-2,4-diaminobutanoate deacetylase: doeB.
- 2-Oxohept-3-enedioate <=> 2,4-Dihydroxyhept-2-enedioate. 2-Oxohept-3-enedioate + H2O <=> 2,4-Dihydroxyhept-2-enedioate (R04132, EC 4.2.1.-). Catalysed by 2-oxo-hept-3-ene-1,7-dioate hydratase: hpaH (PBP221_75200).
- Pimeloyl-CoA <=> 6-Carboxyhex-2-enoyl-CoA. Pimeloyl-CoA + NAD+ <=> 6-Carboxyhex-2-enoyl-CoA + NADH + H+ (R05311, EC 1.3.1.62). Catalysed by pimeloyl-CoA dehydrogenase large subunit: PBP221_22220; pimeloyl-CoA dehydrogenase small subunit: PBP221_22210.
- 3-Hydroxypimeloyl-CoA <=> 3-Oxopimeloyl-CoA. 3-Hydroxypimeloyl-CoA + NAD+ <=> 3-Oxopimeloyl-CoA + NADH + H+ (R05305, EC 1.1.1.35). Catalysed by 3-hydroxyacyl-CoA dehydrogenase: PBP221_04020, PBP221_16720, PBP221_57890, PBP221_58030, PBP221_81150.
- 3-Oxopimeloyl-CoA <=> Glutaryl-CoA. 3-Oxopimeloyl-CoA + CoA <=> Glutaryl-CoA + Acetyl-CoA (R05586, EC 2.3.1.16). Catalysed by acetyl-CoA acyltransferase: PBP221_04030, PBP221_16700, PBP221_57880, PBP221_58280.
- Xanthine <=> Urate. Xanthine + NAD+ + H2O <=> Urate + NADH + H+ (R02103, EC 1.17.1.4). Catalysed by xanthine dehydrogenase YagR molybdenum-binding subunit: PBP221_40370, PBP221_49720, PBP221_57630, PBP221_86350, PBP221_86440; xanthine dehydrogenase YagS FAD-binding subunit: PBP221_40380, PBP221_49730, PBP221_57640, PBP221_86360, PBP221_86450; xanthine dehydrogenase small subunit: xdhA (PBP221_07720), xdhA (PBP221_25920); xanthine dehydrogenase large subunit: xdhB (PBP221_07710), xdhB (PBP221_25910).
- 5-Hydroxyisourate <=> 5-Hydroxy-2-oxo-4-ureido-2,5-dihydro-1H-imidazole-5-carboxylate. 5-Hydroxyisourate + H2O <=> 5-Hydroxy-2-oxo-4-ureido-2,5-dihydro-1H-imidazole-5-carboxylate (R06601, EC 3.5.2.17). Catalysed by 5-hydroxyisourate hydrolase: uraH (PBP221_14280).
- (S)-Allantoin <=> Allantoate. (S)-Allantoin + H2O <=> Allantoate (R02425, EC 3.5.2.5). Catalysed by allantoinase: puuE (PBP221_14220).
- Allantoate <=> (S)-Ureidoglycolate + Urea. Allantoate + H2O <=> (S)-Ureidoglycolate + Urea (R02422, EC 3.5.3.4). Catalysed by allantoicase: alc (PBP221_14240), alc (PBP221_27770).
- Urea <=> HCO3- + Ammonia. Urea + 2 H2O <=> HCO3- + 2 Ammonia (R13420, EC 3.5.1.5). Catalysed by urease subunit alpha: ureC (PBP221_24780); urease subunit beta: PBP221_24770; urease subunit gamma: ureA (PBP221_24760).
- Ammonia <=> L-Glutamine. ATP + L-Glutamate + Ammonia <=> ADP + Orthophosphate + L-Glutamine (R00253, EC 6.3.1.2). Catalysed by glutamine synthetase: glnA (PBP221_11190), PBP221_37770, PBP221_50600.
- (S)-Allantoin <=> (R)(-)-Allantoin (R03925, EC 5.1.99.3). Catalysed by allantoin racemase: PBP221_14210, PBP221_79430.
- Urate <=> 5-Hydroxyisourate. Urate + NADH + H+ + Oxygen <=> 5-Hydroxyisourate + NAD+ + H2O (R09514, EC 1.14.13.113). Catalysed by FAD-dependent urate hydroxylase: PBP221_49510.
- Acrylic acid <=> Acrylamide. Acrylic acid + Ammonia <=> Acrylamide + H2O (R05551, EC 3.5.1.4). Catalysed by amidase: PBP221_01130, PBP221_15210, PBP221_41370, PBP221_45340, PBP221_64590, PBP221_66060, PBP221_70340, PBP221_76540, PBP221_76770.
- Acrylamide <=> Acrylonitrile. Acrylamide <=> Acrylonitrile + H2O (R05379, EC 4.2.1.84). Catalysed by nitrile hydratase subunit alpha: nthA (PBP221_40310), nthA (PBP221_55000), nthA (PBP221_57490); nitrile hydratase subunit beta: nthB (PBP221_40320), nthB (PBP221_54990), nthB (PBP221_57500).
- Sulfate <=> Adenylyl sulfate. ADP + Sulfate <=> Orthophosphate + Adenylyl sulfate (R00530, EC 2.7.7.5). Catalysed by sulfate adenylyltransferase (ADP) / ATP adenylyltransferase: PBP221_71740.
- 3-Oxoadipate <=> 2-Maleylacetate. 3-Oxoadipate + NAD+ <=> 2-Maleylacetate + NADH + H+ (R02988, EC 1.3.1.32). Catalysed by maleylacetate reductase: tfdF (PBP221_13480), PBP221_39860.
- 3-Oxoadipate <=> 2-Maleylacetate. 3-Oxoadipate + NADP+ <=> 2-Maleylacetate + NADPH + H+ (R02989, EC 1.3.1.32). Catalysed by maleylacetate reductase: tfdF, PBP221_39860.
- 3-Oxoadipate <=> 3-Oxoadipyl-CoA. Succinyl-CoA + 3-Oxoadipate <=> Succinate + 3-Oxoadipyl-CoA (R02990, EC 2.8.3.6). Catalysed by 3-oxoadipate CoA-transferase, alpha subunit: PBP221_54560, PBP221_58050; 3-oxoadipate CoA-transferase, beta subunit: PBP221_54550, PBP221_58040.
- Methanethiol <=> Hydrogen sulfide. Methanethiol + Oxygen + H2O <=> Hydrogen sulfide + Formaldehyde + Hydrogen peroxide (R01851, EC 1.8.3.4). Catalysed by methanethiol oxidase: PBP221_34140.
- Anthranilate <=> Anthraniloyl-CoA. ATP + Anthranilate + CoA <=> AMP + Diphosphate + Anthraniloyl-CoA (R00982, EC 6.2.1.32). Catalysed by 2-aminobenzoate-CoA ligase: PBP221_56730.
- Anthraniloyl-CoA <=> 2-Amino-5-oxocyclohex-1-enecarbonyl-CoA. Anthraniloyl-CoA + Oxygen + 2 NADH + 2 H+ <=> 2-Amino-5-oxocyclohex-1-enecarbonyl-CoA + H2O + 2 NAD+ (R03998, EC 1.14.13.40). Catalysed by anthraniloyl-CoA monooxygenase: PBP221_56660.
- Anthraniloyl-CoA <=> 2-Amino-5-oxocyclohex-1-enecarbonyl-CoA. Anthraniloyl-CoA + Oxygen + 2 NADPH + 2 H+ <=> 2-Amino-5-oxocyclohex-1-enecarbonyl-CoA + H2O + 2 NADP+ (R03999, EC 1.14.13.40). Catalysed by anthraniloyl-CoA monooxygenase: PBP221_56660.
- Thiosulfate <=> Sulfite. Thiosulfate + Cyanide ion <=> Sulfite + Thiocyanate (R01931, EC 2.8.1.1). Catalysed by thiosulfate/3-mercaptopyruvate sulfurtransferase: PBP221_36440.
- Parapyruvate <=> Pyruvate. Parapyruvate <=> 2 Pyruvate (R00008, EC 4.1.3.17). Catalysed by 4-hydroxy-4-methyl-2-oxoglutarate aldolase: ligK (PBP221_37700).
- Carbamoyl phosphate <=> Ammonia + CO2. ATP + Ammonia + HCO3- <=> ADP + Carbamoyl phosphate + H2O (R00150, EC 2.7.2.2). Catalysed by carbamate kinase: arcC (PBP221_48940).
- D-Glucose 1-phosphate <=> UDP-glucose. UTP + D-Glucose 1-phosphate <=> Diphosphate + UDP-glucose (R00289, EC 2.7.7.9). Catalysed by UTP--glucose-1-phosphate uridylyltransferase: galU (PBP221_10050), galU (PBP221_16210), galU (PBP221_26560), PBP221_84910.
- UDP-glucose <=> UDP-glucuronate. UDP-glucose + H2O + 2 NAD+ <=> UDP-glucuronate + 2 NADH + 2 H+ (R00286, EC 1.1.1.22). Catalysed by UDPglucose 6-dehydrogenase: PBP221_08100, PBP221_16400.
- 4-Carboxy-4-hydroxy-2-oxoadipate <=> Pyruvate + Oxaloacetate. 4-Carboxy-4-hydroxy-2-oxoadipate <=> Oxaloacetate + Pyruvate (R00350, EC 4.1.3.17). Catalysed by 4-hydroxy-4-methyl-2-oxoglutarate aldolase: ligK.
- O-Phospho-L-serine <=> L-Serine. O-Phospho-L-serine + H2O <=> L-Serine + Orthophosphate (R00582, EC 3.1.3.3). Catalysed by phosphoserine phosphatase: serB (PBP221_17840).
- (R)-Lactate <=> Pyruvate. (R)-Lactate + NAD+ <=> Pyruvate + NADH + H+ (R00704, EC 1.1.1.28). Catalysed by D-lactate dehydrogenase: PBP221_26000.
- Ethanol <=> Acetaldehyde. Ethanol + NADP+ <=> Acetaldehyde + NADPH + H+ (R00746, EC 1.1.1.2). Catalysed by alcohol dehydrogenase (NADP+): PBP221_48800; alcohol dehydrogenase (NADP+): PBP221_42850, PBP221_57660.
- Ethanol <=> Acetaldehyde. Ethanol + NAD+ <=> Acetaldehyde + NADH + H+ (R00754, EC 1.1.1.1). Catalysed by alcohol dehydrogenase: PBP221_76110; S-(hydroxymethyl)glutathione dehydrogenase / alcohol dehydrogenase: PBP221_05010; alcohol dehydrogenase, propanol-preferring: PBP221_48400, PBP221_58070, PBP221_68470.
- D-Fructose 1-phosphate <=> Glycerone phosphate. D-Fructose 1-phosphate <=> Glycerone phosphate + D-Glyceraldehyde (R02568, EC 4.1.2.13). Catalysed by fructose-bisphosphate aldolase, class I: PBP221_50760; fructose-bisphosphate aldolase, class II: fba.
- D-Glucose 1-phosphate <=> alpha-D-Glucose. D-Glucose 1-phosphate + H2O <=> alpha-D-Glucose + Orthophosphate (R00947, EC 3.1.3.10). Catalysed by glucose-1-phosphatase: PBP221_75170.
- alpha-D-Glucose <=> beta-D-Glucose (R01602, EC 5.1.3.3). Catalysed by aldose 1-epimerase: PBP221_01050, PBP221_25510, PBP221_27920.
- D-Glucono-1,5-lactone <=> D-Gluconic acid. D-Glucono-1,5-lactone + H2O <=> D-Gluconic acid (R01519, EC 3.1.1.17). Catalysed by gluconolactonase: PBP221_54710, PBP221_66660.
- beta-D-Glucose <=> beta-D-Glucose 6-phosphate. ATP + beta-D-Glucose <=> ADP + beta-D-Glucose 6-phosphate (R01600, EC 2.7.1.2). Catalysed by glucokinase: PBP221_06770.
- beta-D-Glucose <=> beta-D-Glucose 6-phosphate. Polyphosphate + beta-D-Glucose <=> Polyphosphate + beta-D-Glucose 6-phosphate (R02187, EC 2.7.1.63). Catalysed by polyphosphate glucokinase: PBP221_25690.
- alpha-D-Glucose <=> alpha-D-Glucose 6-phosphate. ATP + alpha-D-Glucose <=> ADP + alpha-D-Glucose 6-phosphate (R01786, EC 2.7.1.2). Catalysed by glucokinase: PBP221_06770.
- alpha-D-Glucose <=> alpha-D-Glucose 6-phosphate. Polyphosphate + alpha-D-Glucose <=> Polyphosphate + alpha-D-Glucose 6-phosphate (R02189, EC 2.7.1.63). Catalysed by polyphosphate glucokinase: PBP221_25690.
- D-Glucose 1-phosphate <=> alpha-D-Glucose 6-phosphate (R00959, EC 5.4.2.2). Catalysed by phosphomannomutase / phosphoglucomutase: PBP221_24850.
- Butanoyl-CoA <=> Crotonoyl-CoA. Butanoyl-CoA + FAD <=> FADH2 + Crotonoyl-CoA (R01175, EC 1.3.8.1). Catalysed by butyryl-CoA dehydrogenase: PBP221_02100.
- myo-Inositol <=> 2,4,6/3,5-Pentahydroxycyclohexanone. myo-Inositol + NAD+ <=> 2,4,6/3,5-Pentahydroxycyclohexanone + NADH + H+ (R01183, EC 1.1.1.18). Catalysed by myo-inositol 2-dehydrogenase / D-chiro-inositol 1-dehydrogenase: iolG (PBP221_10010), PBP221_10020.
- 2,4,6/3,5-Pentahydroxycyclohexanone <=> 3D-3,5/4-Trihydroxycyclohexane-1,2-dione. 2,4,6/3,5-Pentahydroxycyclohexanone <=> 3D-3,5/4-Trihydroxycyclohexane-1,2-dione + H2O (R02782, EC 4.2.1.44). Catalysed by inosose dehydratase: iolE (PBP221_09940).
- 3D-3,5/4-Trihydroxycyclohexane-1,2-dione <=> 5-Deoxy-D-glucuronate. 3D-3,5/4-Trihydroxycyclohexane-1,2-dione + H2O <=> 5-Deoxy-D-glucuronate (R08603, EC 3.7.1.22). Catalysed by 3D-(3,5/4)-trihydroxycyclohexane-1,2-dione acylhydrolase (decyclizing): iolD (PBP221_09950).
- 5-Deoxy-D-glucuronate <=> 2-Deoxy-5-keto-D-gluconic acid (R08503, EC 5.3.1.30). Catalysed by 5-deoxy-glucuronate isomerase: iolB (PBP221_09930).
- 2-Deoxy-5-keto-D-gluconic acid <=> 2-Deoxy-5-keto-D-gluconic acid 6-phosphate. 2-Deoxy-5-keto-D-gluconic acid + ATP <=> 2-Deoxy-5-keto-D-gluconic acid 6-phosphate + ADP (R05661, EC 2.7.1.92). Catalysed by 5-dehydro-2-deoxygluconokinase: iolC (PBP221_09960).
- Benzoyl phosphate <=> Benzoate. Benzoyl phosphate + H2O <=> Benzoate + Orthophosphate (R01421, EC 3.6.1.7). Catalysed by acylphosphatase: PBP221_33340.
- Cholesterol <=> Cholest-4-en-3-one. Cholesterol + Oxygen <=> Cholest-4-en-3-one + Hydrogen peroxide (R01459, EC 1.1.3.6). Catalysed by cholesterol oxidase: PBP221_42260.
- Pyridoxine <=> Pyridoxal. Pyridoxine + NADP+ <=> Pyridoxal + NADPH + H+ (R01708, EC 1.1.1.65). Catalysed by pyridoxine 4-dehydrogenase: PBP221_57690, PBP221_73120.
- Pyridoxamine <=> Pyridoxal. Pyridoxamine + H2O + Oxygen <=> Pyridoxal + Ammonia + Hydrogen peroxide (R01710, EC 1.4.3.5). Catalysed by pyridoxamine 5'-phosphate oxidase: pdxH (PBP221_05370).
- Pyridoxine <=> Pyridoxal. Pyridoxine + Oxygen <=> Pyridoxal + Hydrogen peroxide (R01711, EC 1.4.3.5). Catalysed by pyridoxamine 5'-phosphate oxidase: pdxH.
- L-Homoserine <=> O-Phospho-L-homoserine. ATP + L-Homoserine <=> ADP + O-Phospho-L-homoserine (R01771, EC 2.7.1.39). Catalysed by homoserine kinase type II: PBP221_36340.

The pathway described above: Microbial metabolism in diverse environments - Paraburkholderia sp. 22B1P
KEGG pathway pazz01120
